One subsystem of AGORA2 Roseburia intestinalis XB6B4, a genome-scale metabolic model of Roseburia intestinalis XB6B4, version 2.01: 11 reactions and 17 genes.

- D-Erythrose 4-phosphate + H2O + Phosphoenolpyruvate -> 2-Dehydro-3-deoxy-D-arabino-heptonate 7-phosphate + phosphate in the cytosol. 3-deoxy-D-arabino-heptulosonate 7-phosphate synthetase (EC 4.1.2.15), encoded by unknown gene and (RO1_32190 or RO1_12250) and unknown gene. MetaNetX MNXR1486.
- 2-Dehydro-3-deoxy-D-arabino-heptonate 7-phosphate -> 3-Dehydroquinate + phosphate in the cytosol. 3-dehydroquinate synthase (EC 4.2.3.4), encoded by RO1_14430. MetaNetX MNXR1594.
- 3-Dehydroquinate -> 3-Dehydroshikimate + H2O in the cytosol. 3-dehydroquinate dehydratase, irreversible (EC 4.2.1.10), encoded by RO1_38470 or RO1_12260. MetaNetX MNXR55233.
- 3-Dehydroshikimate + H+ + NADPH <-> NADP+ + Shikimate in the cytosol. shikimate dehydrogenase (EC 1.1.1.25), encoded by RO1_38450 or RO1_38400 or RO1_04380. MetaNetX MNXR55917.
- ATP + Shikimate -> ADP + H+ + Shikimate 5-phosphate in the cytosol. shikimate kinase (EC 2.7.1.71), encoded by 718255.3.1045_1.peg or 718255.3.1206_10_1.peg. MetaNetX MNXR4842.
- Phosphoenolpyruvate + Shikimate 5-phosphate <-> 5-O-(1-Carboxyvinyl)-3-phosphoshikimate + phosphate in the cytosol. 3-phosphoshikimate 1-carboxyvinyltransferase (EC 2.5.1.19), encoded by 718255.3.1602_6.peg. MetaNetX MNXR4464.
- 5-O-(1-Carboxyvinyl)-3-phosphoshikimate -> chorismate + phosphate in the cytosol. chorismate synthase (EC 4.2.3.5), encoded by 718255.3.1600.peg. MetaNetX MNXR1160.
- chorismate -> Prephenate in the cytosol. chorismate mutase (EC 5.4.99.5), encoded by 718255.3.1206_10_1.peg or 718255.3.2194_10_13.peg. MetaNetX MNXR1159.
- L-Arogenate + Oxaloacetate <-> L-aspartate + Prephenate in the cytosol. L-arogenate:2-oxoglutarate aminotransferase (EC 2.6.1.57), encoded by 718255.3.3162_20.peg or 718255.3.3177_21.peg or 718255.3.3800_21_16.peg or 718255.3.3800_21_16.peg or 718255.3.3801_20.peg. MetaNetX MNXR8691.
- H+ + Prephenate -> CO2 + H2O + keto-phenylpyruvate in the cytosol. prephenate dehydratase (EC 4.2.1.51), encoded by 718255.3.2194_10_13.peg. MetaNetX MNXR4404.
- 2-Oxoglutarate + L-phenylalanine <-> L-glutamate + keto-phenylpyruvate in the cytosol. Phenylalanine Transaminase (EC 2.6.1.1, 2.6.1.42, 2.6.1.5, 2.6.1.57, 2.6.1.58, 2.6.1.9), encoded by 718255.3.3162_20.peg or 718255.3.3177_21.peg or 718255.3.3800_21_16.peg or 718255.3.3800_21_16.peg or 718255.3.3801_20.peg. Rhea 25155; KEGG R00694; MetaNetX MNXR102631.

Genes: 718255.3.1206_10_1.peg, 718255.3.2194_10_13.peg, 718255.3.1600.peg, RO1_32190, RO1_12250, RO1_14430, RO1_38470, RO1_12260, 718255.3.3162_20.peg, 718255.3.3177_21.peg, 718255.3.3800_21_16.peg, 718255.3.3801_20.peg, 718255.3.1602_6.peg, RO1_38450, RO1_38400, RO1_04380, 718255.3.1045_1.peg

Subsystem: Phenylalanine metabolism